One subsystem of protein (wtscott31/megasphaera-mjr8396c-gem), a genome-scale metabolic model of Bifidobacterium adolescentis: 5 reactions and 2 genes.

- NAD + Sorbitol <-> H+ + NADH + D-Fructose in the cytosol. D-Glucitol:NAD+ 2-oxidoreductase (EC 1.1.1.14), encoded by WP_003807942.1.
- ATP + D-Fructose -> H+ + ADP + D-fructose-6-phosphate in the cytosol. ATP:D-fructose 6-phosphotransferase (EC 2.7.1.1, 2.7.1.2), encoded by WP_011743321.1.
- ATP + D-Fructose -> H+ + ADP + 6-O-phosphonato-beta-D-fructofuranose in the cytosol. ATP:D-fructose 6-phosphotransferase (EC 2.7.1.1, 2.7.1.2), encoded by WP_011743321.1.
- NAD + L-Iditol <-> H+ + NADH + L-Sorbose in the cytosol. L-iditol:NAD+ 2-oxidoreductase (EC 1.1.1.14), encoded by WP_003807942.1.
- ATP + FRUCTOSE -> H+ + ADP + 6-O-phosphonato-beta-D-fructofuranose in the cytosol. ATP:D-fructose 6-phosphotransferase (EC 2.7.1.1, 2.7.1.2), encoded by WP_011743321.1.

Genes: WP_011743321.1, WP_003807942.1

Subsystem: D-sorbitol degradation I